One subsystem of AGORA2 Helicobacter pylori HP250ASi, a genome-scale metabolic model of Helicobacter pylori HP250ASi, version 2.01: 3 reactions and 2 genes.
Reactions are grouped by the subsystem they have in other AGORA2 strains.

1. Glycolate oxidase, EC 1.1.3.15
   glycolate + O2 → glyoxylate + Hydrogen peroxide  (cytoplasm)
   Genes: HMPREF1441_RS04835

2. Glyoxylate Oxidase
   glyoxylate + H2O + NAD+ → 2 H+ + NADH + oxalate(2-)  (cytoplasm)
   Genes: WP_001950236.1

3. (S)-2-Hydroxy-acid:oxygen 2-oxidoreductase
   O2 + (S)-2-Hydroxy acid ⇌ 2-Oxocarboxylate + Hydrogen peroxide  (cytoplasm)
   Genes: HMPREF1441_RS04835

Genes: WP_001950236.1, HMPREF1441_RS04835

Subsystem: Glyoxylate and dicarboxylate metabolism